Cardiolipin Biosynthesis CL(i-14:0/18:2(9Z,11Z)/19:0/23:0) (SMP0702751)

Organism: Rattus norvegicus
Category: Metabolite Pathway / Metabolic
Propagated by homology from SMP0242255

Summary
Cardiolipin (CL) is an important component of the inner mitochondrial membrane where it constitutes about 20% of the total lipid composition. It is essential for the optimal function of numerous enzymes that are involved in mitochondrial energy metabolism (Wikipedia). Cardiolipin biosynthesis occurs mainly in the mitochondria, but there also exists an alternative synthesis route for CDP-diacylglycerol that takes place in the endoplasmic reticulum. This second route may supplement this pathway. All membrane-localized enzymes are coloured dark green in the image. First, dihydroxyacetone phosphate (or glycerone phosphate) from glycolysis is used by the cytosolic enzyme glycerol-3-phosphate dehydrogenase [NAD(+)] to synthesize sn-glycerol 3-phosphate. Second, the mitochondrial outer membrane enzyme glycerol-3-phosphate acyltransferase esterifies an acyl-group to the sn-1 position of sn-glycerol 3-phosphate to form 1-acyl-sn-glycerol 3-phosphate (lysophosphatidic acid or LPA). Third, the enzyme 1-acyl-sn-glycerol-3-phosphate acyltransferase converts LPA into phosphatidic acid (PA or 1,2-diacyl-sn-glycerol 3-phosphate) by esterifying an acyl-group to the sn-2 position of the glycerol backbone. PA is then transferred to the inner mitochondrial membrane to continue cardiolipin synthesis. Fourth, magnesium-dependent phosphatidate cytidylyltransferase catalyzes the conversion of PA into CDP-diacylglycerol. Fifth, CDP-diacylglycerol--glycerol-3-phosphate 3-phosphatidyltransferase synthesizes phosphatidylglycerophosphate (PGP). Sixth, phosphatidylglycerophosphatase and protein-tyrosine phosphatase dephosphorylates PGP to form phosphatidylglycerol (PG). Last, cardiolipin synthase catalyzes the synthesis of cardiolipin by transferring a phosphatidyl group from a second CDP-diacylglycerol to PG. It requires a divalent metal cation cofactor.

References
PMID 15057822, PMID 22673903, PMID 15489334, PMID 15632090